GCA_010120595.1 (dienerlab/2026_strain_course): sucrose biosynthesis III
Organism: an organism or community that the file does not name
4 reactions and 1 gene.

1. D-glucose-6-phosphate aldose-ketose-isomerase (rxn00558_c0), EC 5.3.1.9
   D-glucose-6-phosphate <=> D-fructose-6-phosphate  (cytosol)
   Genes: CP038020_1_667
   KEGG R00771; MetaNetX MNXR106678

2. beta-D-Glucose 6-phosphate ketol-isomerase (rxn02380_c0), EC 5.3.1.9
   beta-D-Glucose 6-phosphate <=> D-fructose-6-phosphate  (cytosol)
   Genes: CP038020_1_667

3. alpha-D-Glucose 6-phosphate ketol-isomerase (rxn01977_c0), EC 5.3.1.9
   D-glucose-6-phosphate <=> beta-D-Glucose 6-phosphate  (cytosol)
   Genes: CP038020_1_667

4. alpha-D-Glucose 6-phosphate ketol-isomerase (rxn15364_c0), EC 5.3.1.9
   6-O-phosphonato-alpha-D-glucopyranose <=> 6-O-phosphonato-beta-D-fructofuranose  (cytosol)
   Genes: CP038020_1_667